One subsystem of 1316254.3 (emmamglass/Bacterial_Pathogens_GENRE_Database), a genome-scale metabolic model of Veillonella parvula HSIVP1: 17 reactions and 12 genes.
The model file names no subsystems; reactions are grouped by the subsystem or pathway that their identifiers have in BiGG, VMH, KEGG or MetaCyc, so a group may be only a fragment of its pathway.
The model names genes by KEGG entries, such as ctc:CTC_01387. These are probably homologs, not this organism's own genes.

- 2-Methylbutyryl-CoA + A <-> Tiglyl-CoA + AH2 in the cytosol. 2-Methylbutanoyl-Coa:(Acceptor) Oxidoreductase (EC 1.3.8.1, 1.3.99.12, 1.3.99.3), encoded by ctc:CTC_01387 or dalk:DSCA_58830.
- Isobutyryl-CoA + A <-> Methacrylyl-CoA + AH2 in the cytosol. 2-methylpropanoyl-CoA:(acceptor) 2,3-oxidoreductase (EC 1.3.8.1, 1.3.99.-, 1.3.99.12), encoded by ctc:CTC_01387 or dalk:DSCA_58830.
- 3-Oxo-2-methylpropanoate + H2O + NAD <-> Methylmalonate + NADH + 2 H+ in the cytosol. (S)-Methylmalonate semialdehyde:NAD+ oxidoreductase (EC 1.2.1.3), encoded by vpr:Vpar_1382.
- L-methylmalonyl-CoA <-> D-methylmalonyl-CoA in the cytosol. Methylmalonyl-Coa Epimerase (EC 5.1.99.1), encoded by vpr:Vpar_1245.
- L-methylmalonyl-CoA <-> Succinyl-CoA in the cytosol. (R)-Methylmalonyl-Coa Coa-Carbonylmutase (EC 5.4.99.2), encoded by vpr:Vpar_1763 or vpr:Vpar_1762 or vat:B7L28_06285 or vpr:Vpar_1247.
- Isovaleryl-CoA + FAD <-> FADH2 + Dimethylacryloyl-CoA in the cytosol. Isovaleryl-Coa Dehydrogenase (EC 1.3.8.4, 1.3.99.10, 1.3.99.3), encoded by dalk:DSCA_58830.
- Dimethylacryloyl-CoA + ATP + H2CO3 -> 3-Methylglutaconyl-CoA + ADP + Phosphate + H+ in the cytosol. Beta-Methylcrotonyl-Coa Carboxylase (EC 6.4.1.4), encoded by upv:EJN92_08245.
- ATP + Propionyl-CoA + H2CO3 -> ADP + Phosphate + H+ + D-methylmalonyl-CoA in the cytosol. Propionyl-Coa Carboxylase (EC 6.4.1.3), encoded by euz:DVS28_a0922.
- 2-Oxoglutarate + L-Valine <-> L-Glutamate + 3-Methyl-2-oxobutanoate in the cytosol. Valine Transaminase (EC 2.6.1.42, 2.6.1.6), encoded by vpr:Vpar_0745.
- 2-Oxoglutarate + L-Isoleucine <-> L-Glutamate + 3MOP in the cytosol. Isoleucine Transaminase (EC 2.6.1.42), encoded by vpr:Vpar_0745.
- L-Leucine + 2-Oxoglutarate <-> L-Glutamate + 4MOP in the cytosol. BRANCHED-CHAINAMINOTRANSFERLEU-RXN (EC 2.6.1.42, 2.6.1.6, 2.6.1.67), encoded by vpr:Vpar_0745.
- 4MOP + TPP + H+ <-> 3-Methyl-1-hydroxybutyl-TPP + CO2 in the cytosol. 3-methyl-2-oxobutanoate dehydrogenase, 4-Methyl-2-oxopentanoate transforming (EC 1.2.4.4), encoded by sta:STHERM_c19760.
- Lipoamide + 3-Methyl-1-hydroxybutyl-TPP <-> S-(3-Methylbutanoyl)-dihydrolipoamide-E + TPP + H+ in the cytosol. rxn07433 (EC 1.2.4.4), encoded by sta:STHERM_c19760.
- 2-Methyl-1-hydroxybutyl-TPP + Lipoamide <-> S-(2-Methylbutanoyl)-dihydrolipoamide-E + TPP + H+ in the cytosol. rxn07435 (EC 1.2.4.4), encoded by sta:STHERM_c19760.
- TPP + H+ + 3MOP <-> CO2 + 2-Methyl-1-hydroxybutyl-TPP in the cytosol. 3-methyl-2-oxobutanoate dehydrogenase, 3-Methyl-2-oxopentanoate transforming (EC 1.2.4.4), encoded by sta:STHERM_c19760.
- 2-Methyl-1-hydroxypropyl-TPP + Lipoamide <-> TPP + S-(2-Methylpropionyl)-dihydrolipoamide in the cytosol. 3-methyl-2-oxobutanoate dehydrogenase, 2-Methyl-1-hydroxypropyl-ThPP transforming (EC 1.2.4.4), encoded by sta:STHERM_c19760.
- TPP + H+ + 3-Methyl-2-oxobutanoate <-> CO2 + 2-Methyl-1-hydroxypropyl-TPP in the cytosol. 3-methyl-2-oxobutanoate dehydrogenase (EC 1.2.4.4), encoded by sta:STHERM_c19760.

Genes: ctc:CTC_01387, dalk:DSCA_58830, vpr:Vpar_1382, upv:EJN92_08245, vpr:Vpar_1245, vpr:Vpar_1763, vpr:Vpar_1762, vat:B7L28_06285, vpr:Vpar_1247, sta:STHERM_c19760, euz:DVS28_a0922, vpr:Vpar_0745

Subsystem: Valine, leucine and isoleucine degradation